Reactions with no subsystem in an organism or community that the file does not name (part 8 of 23)
Subsystem of HMR_ecModel (SysBioChalmers/EnzymeConstrained_humanModels), a genome-scale metabolic model of an organism or community that the file does not name. It holds 7571 reactions and 3280 genes.

- (6Z,9Z,12Z,15Z,18Z,21Z)-THA + ATP + CoA → pmet_HMR_0373 in the cytosol. (arm), no gene assigned.
- (4Z,7Z,10Z,13Z,16Z,19Z)-docosahexaenoyl-CoA + AMP + PPi → pmet_HMR_0377 in the cytosol. (arm), no gene assigned.
- (11Z,14Z,17Z)-eicosatrienoic acid + ATP + CoA → pmet_HMR_0381 in the cytosol. (arm), no gene assigned.
- 13,16,19-docosatrienoic acid + ATP + CoA → pmet_HMR_0385 in the cytosol. (arm), no gene assigned.
- 10,13,16,19-docosatetraenoic acid + ATP + CoA → pmet_HMR_0389 in the cytosol. (arm), no gene assigned.
- 12,15,18,21-tetracosatetraenoic acid + ATP + CoA → pmet_HMR_0393 in the cytosol. (arm), no gene assigned.
- AMP + linoleoyl-CoA + PPi → pmet_HMR_0397 in the cytosol. (arm), no gene assigned.
- AMP + gamma-linolenoyl-CoA + PPi → pmet_HMR_0401 in the cytosol. (arm), no gene assigned.
- AMP + dihomo-gamma-linolenoyl-CoA + PPi → pmet_HMR_0405 in the cytosol. (arm), no gene assigned.
- AMP + arachidonyl-CoA + PPi → pmet_HMR_0409 in the cytosol. (arm), no gene assigned.
- (7Z,10Z,13Z,16Z)-docosatetraenoyl-CoA + AMP + PPi → pmet_HMR_0413 in the cytosol. (arm), no gene assigned.
- (9Z,12Z,15Z,18Z)-TTA + ATP + CoA → pmet_HMR_0417 in the cytosol. (arm), no gene assigned.
- (6Z,9Z,12Z,15Z,18Z)-TPA + ATP + CoA → pmet_HMR_0421 in the cytosol. (arm), no gene assigned.
- (4Z,7Z,10Z,13Z,16Z)-DPA + ATP + CoA → pmet_HMR_0425 in the cytosol. (arm), no gene assigned.
- (11Z,14Z)-eicosadienoic acid + ATP + CoA → pmet_HMR_0429 in the cytosol. (arm), no gene assigned.
- (13Z,16Z)-docosadienoic acid + ATP + CoA → pmet_HMR_0433 in the cytosol. (arm), no gene assigned.
- 10,13,16-docosatrienoyl-CoA + AMP + PPi → pmet_HMR_0437 in the cytosol. (arm), no gene assigned.
- AMP + lauroyl-CoA + PPi → pmet_HMR_2942 in the endoplasmic reticulum. (arm), no gene assigned.
- AMP + PPi + tridecanoyl-CoA → pmet_HMR_2943 in the endoplasmic reticulum. (arm), no gene assigned.
- AMP + myristoyl-CoA + PPi → pmet_HMR_2944 in the endoplasmic reticulum. (arm), no gene assigned.
- 5-tetradecenoyl-CoA + AMP + PPi → pmet_HMR_2945 in the endoplasmic reticulum. (arm), no gene assigned.
- (9E)-tetradecenoic acid + ATP + CoA → pmet_HMR_2946 in the endoplasmic reticulum. (arm), no gene assigned.
- (7Z)-tetradecenoic acid + ATP + CoA → pmet_HMR_2947 in the endoplasmic reticulum. (arm), no gene assigned.
- AMP + pentadecanoyl-CoA + PPi → pmet_HMR_2948 in the endoplasmic reticulum. (arm), no gene assigned.
- AMP + palmitoyl-CoA + PPi → pmet_HMR_2949 in the endoplasmic reticulum. (arm), no gene assigned.
- 7-hexadecenoyl-CoA + AMP + PPi → pmet_HMR_2951 in the endoplasmic reticulum. (arm), no gene assigned.
- AMP + palmitoleoyl-CoA + PPi → pmet_HMR_2952 in the endoplasmic reticulum. (arm), no gene assigned.
- AMP + heptadecanoyl-CoA + PPi → pmet_HMR_2954 in the endoplasmic reticulum. (arm), no gene assigned.
- (10Z)-heptadecenoic acid + ATP + CoA → pmet_HMR_2955 in the endoplasmic reticulum. (arm), no gene assigned.
- 9-heptadecenoyl-CoA + AMP + PPi → pmet_HMR_2956 in the endoplasmic reticulum. (arm), no gene assigned.
- AMP + PPi + stearoyl-CoA → pmet_HMR_2957 in the endoplasmic reticulum. (arm), no gene assigned.
- ATP + CoA + oleate → pmet_HMR_2959 in the endoplasmic reticulum. (arm), no gene assigned.
- (9E)-octadecenoyl-CoA + AMP + PPi → pmet_HMR_2961 in the endoplasmic reticulum. (arm), no gene assigned.
- (13Z)-octadecenoic acid + ATP + CoA → pmet_HMR_2962 in the endoplasmic reticulum. (arm), no gene assigned.
- AMP + cis-vaccenoyl-CoA + PPi → pmet_HMR_2963 in the endoplasmic reticulum. (arm), no gene assigned.
- (6Z,9Z)-octadecadienoic acid + ATP + CoA → pmet_HMR_2964 in the endoplasmic reticulum. (arm), no gene assigned.
- AMP + nonadecanoyl-CoA + PPi → pmet_HMR_2965 in the endoplasmic reticulum. (arm), no gene assigned.
- AMP + eicosanoyl-CoA + PPi → pmet_HMR_2966 in the endoplasmic reticulum. (arm), no gene assigned.
- (11Z)-eicosenoyl-CoA + AMP + PPi → pmet_HMR_2967 in the endoplasmic reticulum. (arm), no gene assigned.
- (13Z)-eicosenoic acid + ATP + CoA → pmet_HMR_2968 in the endoplasmic reticulum. (arm), no gene assigned.
- 9-eicosenoic acid + ATP + CoA → pmet_HMR_2969 in the endoplasmic reticulum. (arm), no gene assigned.
- (8Z,11Z)-eicosadienoyl-CoA + AMP + PPi → pmet_HMR_2970 in the endoplasmic reticulum. (arm), no gene assigned.
- (5Z,8Z,11Z)-eicosatrienoyl-CoA + AMP + PPi → pmet_HMR_2971 in the endoplasmic reticulum. (arm), no gene assigned.
- AMP + heneicosanoyl-CoA + PPi → pmet_HMR_2972 in the endoplasmic reticulum. (arm), no gene assigned.
- AMP + docosanoyl-CoA + PPi → pmet_HMR_2973 in the endoplasmic reticulum. (arm), no gene assigned.
- (13Z)-docosenoyl-CoA + AMP + PPi → pmet_HMR_2974 in the endoplasmic reticulum. (arm), no gene assigned.
- (11Z)-docosenoyl-CoA + AMP + PPi → pmet_HMR_2975 in the endoplasmic reticulum. (arm), no gene assigned.
- AMP + PPi + tricosanoyl-CoA → pmet_HMR_2976 in the endoplasmic reticulum. (arm), no gene assigned.
- AMP + PPi + tetracosanoyl-CoA → pmet_HMR_2977 in the endoplasmic reticulum. (arm), no gene assigned.
- (15Z)-tetracosenoyl-CoA + AMP + PPi → pmet_HMR_2978 in the endoplasmic reticulum. (arm), no gene assigned.
- AMP + hexacosanoyl-CoA + PPi → pmet_HMR_2979 in the endoplasmic reticulum. (arm), no gene assigned.
- AMP + hexacosenoyl-CoA + PPi → pmet_HMR_2980 in the endoplasmic reticulum. (arm), no gene assigned.
- AMP + linolenoyl-CoA + PPi → pmet_HMR_2981 in the endoplasmic reticulum. (arm), no gene assigned.
- (6Z,9Z,12Z,15Z)-octadecatetraenoyl-CoA + AMP + PPi → pmet_HMR_2982 in the endoplasmic reticulum. (arm), no gene assigned.
- (8Z,11Z,14Z,17Z)-eicosatetraenoyl-CoA + AMP + PPi → pmet_HMR_2983 in the endoplasmic reticulum. (arm), no gene assigned.
- (5Z,8Z,11Z,14Z,17Z)-eicosapentaenoyl-CoA + AMP + PPi → pmet_HMR_2984 in the endoplasmic reticulum. (arm), no gene assigned.
- (7Z,10Z,13Z,16Z,19Z)-docosapentaenoyl-CoA + AMP + PPi → pmet_HMR_2985 in the endoplasmic reticulum. (arm), no gene assigned.
- (9Z,12Z,15Z,18Z,21Z)-TPA + ATP + CoA → pmet_HMR_2986 in the endoplasmic reticulum. (arm), no gene assigned.
- (6Z,9Z,12Z,15Z,18Z,21Z)-THA + ATP + CoA → pmet_HMR_2987 in the endoplasmic reticulum. (arm), no gene assigned.
- (4Z,7Z,10Z,13Z,16Z,19Z)-docosahexaenoyl-CoA + AMP + PPi → pmet_HMR_2988 in the endoplasmic reticulum. (arm), no gene assigned.
- (11Z,14Z,17Z)-eicosatrienoic acid + ATP + CoA → pmet_HMR_2989 in the endoplasmic reticulum. (arm), no gene assigned.
- 13,16,19-docosatrienoic acid + ATP + CoA → pmet_HMR_2990 in the endoplasmic reticulum. (arm), no gene assigned.
- AMP + linoleoyl-CoA + PPi → pmet_HMR_2991 in the endoplasmic reticulum. (arm), no gene assigned.
- AMP + gamma-linolenoyl-CoA + PPi → pmet_HMR_2992 in the endoplasmic reticulum. (arm), no gene assigned.
- AMP + dihomo-gamma-linolenoyl-CoA + PPi → pmet_HMR_2994 in the endoplasmic reticulum. (arm), no gene assigned.
- AMP + arachidonyl-CoA + PPi → pmet_HMR_2996 in the endoplasmic reticulum. (arm), no gene assigned.
- (7Z,10Z,13Z,16Z)-docosatetraenoyl-CoA + AMP + PPi → pmet_HMR_2998 in the endoplasmic reticulum. (arm), no gene assigned.
- (9Z,12Z,15Z,18Z)-TTA + ATP + CoA → pmet_HMR_2999 in the endoplasmic reticulum. (arm), no gene assigned.
- (6Z,9Z,12Z,15Z,18Z)-TPA + ATP + CoA → pmet_HMR_3000 in the endoplasmic reticulum. (arm), no gene assigned.
- (4Z,7Z,10Z,13Z,16Z)-DPA + ATP + CoA → pmet_HMR_3001 in the endoplasmic reticulum. (arm), no gene assigned.
- (11Z,14Z)-eicosadienoic acid + ATP + CoA → pmet_HMR_3002 in the endoplasmic reticulum. (arm), no gene assigned.
- (13Z,16Z)-docosadienoic acid + ATP + CoA → pmet_HMR_3003 in the endoplasmic reticulum. (arm), no gene assigned.
- acetyl-[ACP] + malonyl-[ACP] → pmet_HMR_2152 in the cytosol. (arm), no gene assigned.
- but-2-enoyl-[ACP] + H+ + NADPH → pmet_HMR_2155 in the cytosol. (arm), no gene assigned.
- butyryl-[ACP] + malonyl-[ACP] → pmet_HMR_2156 in the cytosol. (arm), no gene assigned.
- hexanoyl-[ACP] + malonyl-[ACP] → pmet_HMR_2160 in the cytosol. (arm), no gene assigned.
- malonyl-[ACP] + octanoyl-[ACP] → pmet_HMR_2164 in the cytosol. (arm), no gene assigned.
- decanoyl-[ACP] + malonyl-[ACP] → pmet_HMR_2168 in the cytosol. (arm), no gene assigned.
- dodecanoyl-[ACP] + malonyl-[ACP] → pmet_HMR_2173 in the cytosol. (arm), no gene assigned.
- malonyl-[ACP] + tetradecanoyl-[ACP] → pmet_HMR_2178 in the cytosol. (arm), no gene assigned.
- malonyl-CoA + oleoyl-CoA → pmet_HMR_2305 in the cytosol. (arm), no gene assigned.
- 3(S)-hydroxy-11-cis-eicosenoyl-CoA → pmet_HMR_2309 in the cytosol. (arm), no gene assigned.
- H+ + NADPH + trans,cis-2,11-eicosadienoyl-CoA → pmet_HMR_2311 in the cytosol. (arm), no gene assigned.
- (11Z)-eicosenoyl-CoA + malonyl-CoA → pmet_HMR_2315 in the cytosol. (arm), no gene assigned.
- 3(S)-hydroxy-13-cis-docosenoyl-CoA → pmet_HMR_2319 in the cytosol. (arm), no gene assigned.
- H+ + NADPH + trans,cis-2,13-docosadienoyl-CoA → pmet_HMR_2321 in the cytosol. (arm), no gene assigned.
- (13Z)-docosenoyl-CoA + malonyl-CoA → pmet_HMR_2324 in the cytosol. (arm), no gene assigned.
- 3(S)-hydroxy-cis-15-tetracosaenoyl-CoA → pmet_HMR_2328 in the cytosol. (arm), no gene assigned.
- H+ + NADPH + trans,cis-2,15-tetracosadienoyl-CoA → pmet_HMR_2330 in the cytosol. (arm), no gene assigned.
- (15Z)-tetracosenoyl-CoA + malonyl-CoA → pmet_HMR_2332 in the cytosol. (arm), no gene assigned.
- 3(S)-hydroxy-hexacosenoyl-CoA → pmet_HMR_2336 in the cytosol. (arm), no gene assigned.
- H+ + NADPH + trans,cis-2,17-hexacosadienoyl-CoA → pmet_HMR_2338 in the cytosol. (arm), no gene assigned.
- cis-vaccenoyl-CoA + malonyl-CoA → pmet_HMR_2342 in the cytosol. (arm), no gene assigned.
- 3(S)-hydroxy-13-cis-eicosenoyl-CoA → pmet_HMR_2344 in the cytosol. (arm), no gene assigned.
- H+ + NADPH + trans,cis-2,13-eicosadienoyl-CoA → pmet_HMR_2345 in the cytosol. (arm), no gene assigned.
- (7Z)-octadecenoyl-CoA + malonyl-CoA → pmet_HMR_2347 in the cytosol. (arm), no gene assigned.
- 3(S)-hydroxy-9-cis-eicosenoyl-CoA → pmet_HMR_2349 in the cytosol. (arm), no gene assigned.
- H+ + NADPH + trans,cis-2,9-eicosadienoyl-CoA → pmet_HMR_2350 in the cytosol. (arm), no gene assigned.
- 9-eicosenoyl-CoA + malonyl-CoA → pmet_HMR_2353 in the cytosol. (arm), no gene assigned.
- 3(S)-hydroxy-11-cis-docosenoyl-CoA → pmet_HMR_2355 in the cytosol. (arm), no gene assigned.
- H+ + NADPH + trans,cis-2,11-docosadienoyl-CoA → pmet_HMR_2356 in the cytosol. (arm), no gene assigned.
- (6Z,9Z)-octadecadienoyl-CoA + malonyl-CoA → pmet_HMR_2361 in the cytosol. (arm), no gene assigned.
- 3(S)-hydroxy-3-oxo-eicosadienoyl-CoA → pmet_HMR_2363 in the cytosol. (arm), no gene assigned.
- H+ + NADPH + trans,cis-2,8,11-eicosatrienoyl-CoA → pmet_HMR_2364 in the cytosol. (arm), no gene assigned.
- malonyl-CoA + palmitoyl-CoA → pmet_HMR_2190 in the cytosol. (arm), no gene assigned.
- 3-hydroxyoctadecanoyl-CoA → pmet_HMR_2193 in the cytosol. (arm), no gene assigned.
- (2E)-octadecenoyl-CoA + H+ + NADPH → pmet_HMR_2194 in the cytosol. (arm), no gene assigned.
- malonyl-CoA + stearoyl-CoA → pmet_HMR_2201 in the cytosol. (arm), no gene assigned.
- 3-hydroxyeicosanoyl-CoA → pmet_HMR_2203 in the cytosol. (arm), no gene assigned.
- (2E)-eicosenoyl-CoA + H+ + NADPH → pmet_HMR_2204 in the cytosol. (arm), no gene assigned.
- eicosanoyl-CoA + malonyl-CoA → pmet_HMR_2205 in the cytosol. (arm), no gene assigned.
- 3-hydroxydocosanoyl-CoA → pmet_HMR_2209 in the cytosol. (arm), no gene assigned.
- (2E)-docosenoyl-CoA + H+ + NADPH → pmet_HMR_2210 in the cytosol. (arm), no gene assigned.
- docosanoyl-CoA + malonyl-CoA → pmet_HMR_2211 in the cytosol. (arm), no gene assigned.
- 3-hydroxytetracosanoyl-CoA → pmet_HMR_2213 in the cytosol. (arm), no gene assigned.
- (2E)-tetracosenoyl-CoA + H+ + NADPH → pmet_HMR_2214 in the cytosol. (arm), no gene assigned.
- malonyl-CoA + tetracosanoyl-CoA → pmet_HMR_2215 in the cytosol. (arm), no gene assigned.
- 3-hydroxyhexacosanoyl-CoA → pmet_HMR_2218 in the cytosol. (arm), no gene assigned.
- (2E)-hexacosenoyl-CoA + H+ + NADPH → pmet_HMR_2219 in the cytosol. (arm), no gene assigned.
- heptadecanoyl-CoA + malonyl-CoA → pmet_HMR_2259 in the cytosol. (arm), no gene assigned.
- 3-hydroxynonadecanoyl-CoA → pmet_HMR_2261 in the cytosol. (arm), no gene assigned.
- (2E)-nonadecenoyl-CoA + H+ + NADPH → pmet_HMR_2262 in the cytosol. (arm), no gene assigned.
- malonyl-CoA + nonadecanoyl-CoA → pmet_HMR_2263 in the cytosol. (arm), no gene assigned.
- 3-hydroxyheneicosanoyl-CoA → pmet_HMR_2265 in the cytosol. (arm), no gene assigned.
- (2E)-heneicosenoyl-CoA + H+ + NADPH → pmet_HMR_2266 in the cytosol. (arm), no gene assigned.
- heneicosanoyl-CoA + malonyl-CoA → pmet_HMR_2267 in the cytosol. (arm), no gene assigned.
- 3-hydroxytricosanoyl-CoA → pmet_HMR_2269 in the cytosol. (arm), no gene assigned.
- H+ + myristoyl-CoA + NADPH + O2 → pmet_HMR_2281 in the cytosol. (arm), no gene assigned.
- H+ + myristoyl-CoA + NADPH + O2 → pmet_HMR_2282 in the cytosol. (arm), no gene assigned.
- H+ + myristoyl-CoA + NADPH + O2 → pmet_HMR_2284 in the cytosol. (arm), no gene assigned.
- H+ + NADPH + O2 + palmitoyl-CoA → pmet_HMR_2286 in the cytosol. (arm), no gene assigned.
- H+ + NADPH + O2 + palmitoyl-CoA → pmet_HMR_2287 in the cytosol. (arm), no gene assigned.
- H+ + NADPH + O2 + stearoyl-CoA → pmet_HMR_2292 in the cytosol. (arm), no gene assigned.
- H+ + NADPH + O2 + stearoyl-CoA → pmet_HMR_2293 in the cytosol. (arm), no gene assigned.
- H+ + NADPH + O2 + stearoyl-CoA → pmet_HMR_2294 in the cytosol. (arm), no gene assigned.
- H+ + NADPH + O2 + stearoyl-CoA → pmet_HMR_2295 in the cytosol. (arm), no gene assigned.
- H+ + NADPH + O2 + stearoyl-CoA → pmet_HMR_2296 in the cytosol. (arm), no gene assigned.
- H+ + NADPH + O2 + oleoyl-CoA → pmet_HMR_2359 in the cytosol. (arm), no gene assigned.
- (8Z,11Z)-eicosadienoyl-CoA + H+ + NADPH + O2 → pmet_HMR_2365 in the cytosol. (arm), no gene assigned.
- H+ + heptadecanoyl-CoA + NADPH + O2 → pmet_HMR_2288 in the cytosol. (arm), no gene assigned.
- H+ + heptadecanoyl-CoA + NADPH + O2 → pmet_HMR_2289 in the cytosol. (arm), no gene assigned.
- H2O + palmitoyl-CoA → pmet_HMR_0709 in the peroxisome. (arm), no gene assigned.
- [ACP] + malonyl-CoA → pmet_HMR_2151 in the cytosol. (arm), no gene assigned.
- dodecanoyl-[ACP] + H2O → pmet_HMR_2172 in the cytosol. (arm), no gene assigned.
- H2O + tetradecanoyl-[ACP] → pmet_HMR_2177 in the cytosol. (arm), no gene assigned.
- H2O + hexadecanoyl-[ACP] → pmet_HMR_2182 in the cytosol. (arm), no gene assigned.
- H2O + tridecanoyl-[ACP] → pmet_HMR_2248 in the cytosol. (arm), no gene assigned.
- H2O + pentadecanoyl-[ACP] → pmet_HMR_2253 in the cytosol. (arm), no gene assigned.
- H2O + heptadecanoyl-[ACP] → pmet_HMR_2258 in the cytosol. (arm), no gene assigned.
- 9(S)-HPODE + H+ + NADPH → pmet_HMR_2438 in the cytosol. (arm), no gene assigned.
- linoleate + O2 → pmet_HMR_2440 in the cytosol. (arm), no gene assigned.
- 13(S)-HPODE + H+ + NADPH → pmet_HMR_2441 in the cytosol. (arm), no gene assigned.
- H+ + linoleate + NADPH + O2 → pmet_HMR_2455 in the cytosol. (arm), no gene assigned.
- H+ + linoleate + NADPH + O2 → pmet_HMR_2456 in the endoplasmic reticulum. (arm), no gene assigned.
- H+ + linoleate + NADPH + O2 → pmet_HMR_2457 in the cytosol. (arm), no gene assigned.
- H+ + linoleate + NADPH + O2 → pmet_HMR_2458 in the endoplasmic reticulum. (arm), no gene assigned.
- 9(10)-EpOME + H2O → pmet_HMR_2459 in the cytosol. (arm), no gene assigned.
- 9(10)-EpOME + H2O → pmet_HMR_2460 in the endoplasmic reticulum. (arm), no gene assigned.
- 9,10-hydroxyoctadec-12(Z)-enoate + UDP-glucuronate → pmet_HMR_2461 in the cytosol. (arm), no gene assigned.
- 9,10-hydroxyoctadec-12(Z)-enoate + UDP-glucuronate → pmet_HMR_2462 in the endoplasmic reticulum. (arm), no gene assigned.
- 10-hydroxy-octadec-(12Z)-enoate-9-beta-D-glucuronide + UDP → pmet_HMR_2463 in the cytosol. (arm), no gene assigned.
- 9,10-hydroxyoctadec-12(Z)-enoate + UDP-glucuronate → pmet_HMR_2464 in the endoplasmic reticulum. (arm), no gene assigned.
- 12(13)-EpOME + H2O → pmet_HMR_2465 in the cytosol. (arm), no gene assigned.
- 12(13)-EpOME + H2O → pmet_HMR_2466 in the endoplasmic reticulum. (arm), no gene assigned.
- 12,13-hydroxyoctadec-9(z)-enoate + UDP-glucuronate → pmet_HMR_2467 in the cytosol. (arm), no gene assigned.
- 12,13-hydroxyoctadec-9(z)-enoate + UDP-glucuronate → pmet_HMR_2468 in the endoplasmic reticulum. (arm), no gene assigned.
- 12,13-hydroxyoctadec-9(z)-enoate + UDP-glucuronate → pmet_HMR_2469 in the cytosol. (arm), no gene assigned.
- 12,13-hydroxyoctadec-9(z)-enoate + UDP-glucuronate → pmet_HMR_2470 in the endoplasmic reticulum. (arm), no gene assigned.
- 2 H+ + octanoyl-[ACP] + 2 PAPS + 2 SAM → pmet_HMR_6400 in the cytosol. (arm), no gene assigned.
- H+ + linolenoyl-CoA + NADPH + O2 → pmet_HMR_2472 in the cytosol. (arm), no gene assigned.
- (6Z,9Z,12Z,15Z)-octadecatetraenoyl-CoA + malonyl-CoA → pmet_HMR_2475 in the cytosol. (arm), no gene assigned.
- 3(S)-hydroxy-all-cis-8,11,14,17-eicosatetraenoyl-CoA → pmet_HMR_2480 in the cytosol. (arm), no gene assigned.
- eicosa-(2E,8Z,11Z,14Z,17Z)-pentaenoyl-CoA + H+ + NADPH → pmet_HMR_2482 in the cytosol. (arm), no gene assigned.
- (8Z,11Z,14Z,17Z)-eicosatetraenoyl-CoA + H+ + NADPH + O2 → pmet_HMR_2484 in the cytosol. (arm), no gene assigned.
- (5Z,8Z,11Z,14Z,17Z)-eicosapentaenoyl-CoA + malonyl-CoA → pmet_HMR_2486 in the cytosol. (arm), no gene assigned.
- 3(S)-hydroxy-docosa-7,10,13,16,19-all-cis-pentaenoyl-CoA → pmet_HMR_2491 in the cytosol. (arm), no gene assigned.
- 2-trans-7,10,13,16,19-all-cis-docosahexaenoyl-CoA + H+ + NADPH → pmet_HMR_2493 in the cytosol. (arm), no gene assigned.
- (7Z,10Z,13Z,16Z,19Z)-docosapentaenoyl-CoA + malonyl-CoA → pmet_HMR_2497 in the cytosol. (arm), no gene assigned.
- 3(S)-hydroxy-tetracosa-9,12,15,18,21-all-cis-pentaenoyl-CoA → pmet_HMR_2501 in the cytosol. (arm), no gene assigned.
- 2-trans-9,12,15,18,21-all-cis-tetracosahexaenoyl-CoA + H+ + NADPH → pmet_HMR_2503 in the cytosol. (arm), no gene assigned.
- (9Z,12Z,15Z,18Z,21Z)-tetracosapentaenoyl-CoA + H+ + NADH + O2 → pmet_HMR_2505 in the cytosol. (arm), no gene assigned.
- (6Z,9Z,12Z,15Z,18Z,21Z)-tetracosahexaenoyl-CoA + O2 → pmet_HMR_2510 in the peroxisome. (arm), no gene assigned.
- 3-hydroxy-THA-CoA + NAD+ → pmet_HMR_2512 in the peroxisome. (arm), no gene assigned.
- 3-keto-THA-CoA + CoA → pmet_HMR_2513 in the peroxisome. (arm), no gene assigned.
- (8Z,11Z,14Z,17Z)-eicosatetraenoyl-CoA + malonyl-CoA → pmet_HMR_2515 in the cytosol. (arm), no gene assigned.
- 3(S)-hydroxy-docosa-10,13,16,19-all-cis-tetraenoyl-CoA → pmet_HMR_2518 in the cytosol. (arm), no gene assigned.
- H+ + NADPH + trans,cis,cis,cis,cis-2,10,13,16,19-docosapentaenoyl-CoA → pmet_HMR_2520 in the cytosol. (arm), no gene assigned.
- 10,13,16,19-docosatetraenoyl-CoA + malonyl-CoA → pmet_HMR_2522 in the cytosol. (arm), no gene assigned.
- 3(S)-hydroxy-tetracosa-12,15,18,21-all-cis-tetraenoyl-CoA → pmet_HMR_2526 in the cytosol. (arm), no gene assigned.
- H+ + NADPH + trans,cis,cis,cis,cis-2,12,15,18,21-tetracosapentaenoyl-CoA → pmet_HMR_2528 in the cytosol. (arm), no gene assigned.
- linolenoyl-CoA + malonyl-CoA → pmet_HMR_2530 in the cytosol. (arm), no gene assigned.
- (3S)-hydroxy-eicosa-cis,cis,cis-11,14,17-trienoyl-CoA → pmet_HMR_2535 in the cytosol. (arm), no gene assigned.
- H+ + NADPH + trans,cis,cis,cis-2,11,14,17-eicosatetraenoyl-CoA → pmet_HMR_2537 in the cytosol. (arm), no gene assigned.
- (11Z,14Z,17Z)-eicosatrienoyl-CoA + malonyl-CoA → pmet_HMR_2540 in the cytosol. (arm), no gene assigned.
- 3(S)-hydroxy-docosa-13,16,19-all-cis-trienoyl-CoA → pmet_HMR_2542 in the cytosol. (arm), no gene assigned.
- H+ + NADPH + trans,cis,cis,cis-2,13,16,19-docosatetraenoyl-CoA → pmet_HMR_2543 in the cytosol. (arm), no gene assigned.
- 5(S)-HEPE + NADP+ → pmet_HMR_2546 in the cytosol. (arm), no gene assigned.
- 5(S)-HEPE + NADP+ → pmet_HMR_2548 in the peroxisome. (arm), no gene assigned.
- leukotriene B5 + NADPH + O2 → pmet_HMR_2553 in the cytosol. (arm), no gene assigned.
- leukotriene B5 + NADPH + O2 → pmet_HMR_2555 in the endoplasmic reticulum. (arm), no gene assigned.
- H2O + leukotriene C5 → pmet_HMR_2556 in the cytosol. (arm), no gene assigned.
- EPA + O2 → pmet_HMR_2557 in the cytosol. (arm), no gene assigned.
- 5(S),6(S)-epoxy-15(R)-HEPE + H2O → pmet_HMR_2562 in the cytosol. (arm), no gene assigned.
- 5(S),6(S)-epoxy-15(R)-HEPE + H2O → pmet_HMR_2563 in the cytosol. (arm), no gene assigned.
- EPA + O2 → pmet_HMR_2566 in the nucleus. (arm), no gene assigned.
- EPA + O2 → pmet_HMR_2570 in the endoplasmic reticulum. (arm), no gene assigned.
- 5(S),6(S)-epoxy-15(R)-HEPE + H2O → pmet_HMR_2573 in the endoplasmic reticulum. (arm), no gene assigned.
- 5(S),6(S)-epoxy-15(R)-HEPE + H2O → pmet_HMR_2574 in the endoplasmic reticulum. (arm), no gene assigned.
- EPA + O2 → pmet_HMR_2576 in the peroxisome. (arm), no gene assigned.
- 5(S),6(S)-epoxy-15(R)-HEPE + H2O → pmet_HMR_2579 in the peroxisome. (arm), no gene assigned.
- 5(S),6(S)-epoxy-15(R)-HEPE + H2O → pmet_HMR_2580 in the peroxisome. (arm), no gene assigned.
- EPA + H+ + NADPH + O2 → pmet_HMR_2581 in the cytosol. (arm), no gene assigned.
- EPA + H+ + NADPH + O2 → pmet_HMR_2582 in the nucleus. (arm), no gene assigned.
- PGH3 → pmet_HMR_2583 in the cytosol. (arm), no gene assigned.
- PGH3 → pmet_HMR_2584 in the nucleus. (arm), no gene assigned.
- H+ + linoleoyl-CoA + NADPH + O2 → pmet_HMR_2368 in the cytosol. (arm), no gene assigned.
- gamma-linolenoyl-CoA + malonyl-CoA → pmet_HMR_2371 in the cytosol. (arm), no gene assigned.
- H+ + NADPH + trans-2-cis,cis,cis-8,11,14-eicosatetraenoyl-CoA → pmet_HMR_2378 in the cytosol. (arm), no gene assigned.
- dihomo-gamma-linolenoyl-CoA + H+ + NADPH + O2 → pmet_HMR_2380 in the cytosol. (arm), no gene assigned.
- arachidonyl-CoA + malonyl-CoA → pmet_HMR_2383 in the cytosol. (arm), no gene assigned.
- 3(S)-hydroxy-docosa-7,10,13,16-all-cis-tetraenoyl-CoA → pmet_HMR_2389 in the cytosol. (arm), no gene assigned.
- (7Z,10Z,13Z,16Z)-docosatetraenoyl-CoA + malonyl-CoA → pmet_HMR_2395 in the cytosol. (arm), no gene assigned.
- 3(S)-hydroxy-tetracosa-12,15,18,21-all-cis-tetraenoyl-CoA → pmet_HMR_2399 in the cytosol. (arm), no gene assigned.
- 2-trans-9,12,15,18-all-cis-tetracosapentaenoyl-CoA + H+ + NADPH → pmet_HMR_2401 in the cytosol. (arm), no gene assigned.
- (6Z,9Z,12Z,15Z,18Z)-tetracosapentaenoyl-CoA + O2 → pmet_HMR_2408 in the peroxisome. (arm), no gene assigned.
- 3(S)-hydroxy-tetracosa-6,9,12,15,18-all-cis-pentaenoyl-CoA + NAD+ → pmet_HMR_2410 in the peroxisome. (arm), no gene assigned.
- 3-oxo-all-cis-6,9,12,15,18-tetracosapentaenoyl-CoA + CoA → pmet_HMR_2411 in the peroxisome. (arm), no gene assigned.
- dihomo-gamma-linolenoyl-CoA + malonyl-CoA → pmet_HMR_2415 in the cytosol. (arm), no gene assigned.
- 3(S)-hydroxy-10,13,16-all-cis-docosatrienoyl-CoA → pmet_HMR_2419 in the cytosol. (arm), no gene assigned.
- H+ + NADPH + trans,cis,cis,cis-2,10,13,16-docosatetraenoyl-CoA → pmet_HMR_2421 in the cytosol. (arm), no gene assigned.
- linoleoyl-CoA + malonyl-CoA → pmet_HMR_2423 in the cytosol. (arm), no gene assigned.
- (3S)-hydroxy-eicosa-cis,cis-11,14-dienoyl-CoA → pmet_HMR_2428 in the cytosol. (arm), no gene assigned.
- H+ + NADPH + trans,cis,cis-2,11,14-eicosatrienoyl-CoA → pmet_HMR_2430 in the cytosol. (arm), no gene assigned.
- (11Z,14Z)-eicosadienoyl-CoA + malonyl-CoA → pmet_HMR_2433 in the cytosol. (arm), no gene assigned.
- (3S)-hydroxy-docasa-cis,cis-13,16-dienoyl-CoA → pmet_HMR_2435 in the cytosol. (arm), no gene assigned.
- H+ + NADPH + trans,cis,cis-2,13,16-docasatrienoyl-CoA → pmet_HMR_2436 in the cytosol. (arm), no gene assigned.
- arachidonyl-CoA + FAD → pmet_HMR_3444 in the mitochondria. (arm), no gene assigned.
- 2-trans-cis,cis,cis,cis-4,8,11,14-eicosapentaenoyl-CoA → pmet_HMR_3445 in the mitochondria. (arm), no gene assigned.
- 2-trans-cis,cis,cis,cis-4,8,11,14-eicosapentaenoyl-CoA + H+ + NADPH → pmet_HMR_3446 in the mitochondria. (arm), no gene assigned.
- trans-3-cis-8,11,14-eicosatetraenoyl-CoA → pmet_HMR_3447 in the mitochondria. (arm), no gene assigned.
- dihomo-gamma-linolenoyl-CoA + FAD → pmet_HMR_3448 in the mitochondria. (arm), no gene assigned.
- H2O + trans-2-cis,cis,cis-8,11,14-eicosatetraenoyl-CoA → pmet_HMR_3449 in the mitochondria. (arm), no gene assigned.
- 3(S)-hydroxy-dihomo-gamma-linolenoyl-CoA + NAD+ → pmet_HMR_3450 in the mitochondria. (arm), no gene assigned.
- 3-oxo-dihomo-gamma-linolenoyl-CoA + CoA → pmet_HMR_3451 in the mitochondria. (arm), no gene assigned.
- FAD + gamma-linolenoyl-CoA → pmet_HMR_3452 in the mitochondria. (arm), no gene assigned.
- (2E,6Z,9Z,12Z)-octadecatetraenoyl-CoA + H2O → pmet_HMR_3453 in the mitochondria. (arm), no gene assigned.
- 3(S)-hydroxy-(6Z,9Z,12Z)-octadecatrienoyl-CoA + NAD+ → pmet_HMR_3454 in the mitochondria. (arm), no gene assigned.
- (4Z,7Z,10Z)-hexadecatrienoyl-CoA + acetyl-CoA → pmet_HMR_3455 in the mitochondria. (arm), no gene assigned.
- (4Z,7Z,10Z)-hexadecatrienoyl-CoA + O2 → pmet_HMR_3456 in the mitochondria. (arm), no gene assigned.
- (2E,4Z,7Z,10Z)-hexadecatetraenoyl-CoA + H+ + NADPH → pmet_HMR_3457 in the mitochondria. (arm), no gene assigned.
- (3Z,7Z,10Z)-hexadecatrienoyl-CoA → pmet_HMR_3458 in the mitochondria. (arm), no gene assigned.
- arachidonyl-CoA + O2 → pmet_HMR_3459 in the peroxisome. (arm), no gene assigned.
- 2-trans-cis,cis,cis,cis-4,8,11,14-eicosapentaenoyl-CoA → pmet_HMR_3460 in the peroxisome. (arm), no gene assigned.
- 2-trans-cis,cis,cis,cis-4,8,11,14-eicosapentaenoyl-CoA + H+ + NADPH → pmet_HMR_3461 in the peroxisome. (arm), no gene assigned.
- trans-3-cis-8,11,14-eicosatetraenoyl-CoA → pmet_HMR_3462 in the peroxisome. (arm), no gene assigned.
- 3(S)-hydroxy-dihomo-gamma-linolenoyl-CoA + NAD+ → pmet_HMR_3464 in the peroxisome. (arm), no gene assigned.
- 3-oxo-dihomo-gamma-linolenoyl-CoA + CoA → pmet_HMR_3465 in the peroxisome. (arm), no gene assigned.
- gamma-linolenoyl-CoA + O2 → pmet_HMR_3466 in the peroxisome. (arm), no gene assigned.
- 3(S)-hydroxy-(6Z,9Z,12Z)-octadecatrienoyl-CoA + NAD+ → pmet_HMR_3468 in the peroxisome. (arm), no gene assigned.
- (4Z,7Z,10Z)-hexadecatrienoyl-CoA + acetyl-CoA → pmet_HMR_3469 in the peroxisome. (arm), no gene assigned.
- (4Z,7Z,10Z)-hexadecatrienoyl-CoA + O2 → pmet_HMR_3470 in the peroxisome. (arm), no gene assigned.
- (2E,4Z,7Z,10Z)-hexadecatetraenoyl-CoA + H+ + NADPH → pmet_HMR_3471 in the peroxisome. (arm), no gene assigned.
- (3Z,7Z,10Z)-hexadecatrienoyl-CoA → pmet_HMR_3472 in the peroxisome. (arm), no gene assigned.
- arachidonate + H+ + NADPH + O2 → pmet_HMR_0931 in the cytosol. (arm), no gene assigned.
- arachidonate + H+ + NADPH + O2 → pmet_HMR_0932 in the cytosol. (arm), no gene assigned.
- arachidonate + H+ + NADPH + O2 → pmet_HMR_0933 in the cytosol. (arm), no gene assigned.
- arachidonate + H+ + NADPH + O2 → pmet_HMR_0934 in the cytosol. (arm), no gene assigned.
- arachidonate + H+ + NADPH + O2 → pmet_HMR_0935 in the cytosol. (arm), no gene assigned.
- arachidonate + H+ + NADPH + O2 → pmet_HMR_0936 in the cytosol. (arm), no gene assigned.
- arachidonate + H+ + NADPH + O2 → pmet_HMR_0937 in the cytosol. (arm), no gene assigned.
- arachidonate + H+ + NADPH + O2 → pmet_HMR_0938 in the cytosol. (arm), no gene assigned.
- arachidonate + H+ + NADPH + O2 → pmet_HMR_0939 in the cytosol. (arm), no gene assigned.
- arachidonate + H+ + NADPH + O2 → pmet_HMR_0940 in the cytosol. (arm), no gene assigned.
- arachidonate + H+ + NADPH + O2 → pmet_HMR_0941 in the cytosol. (arm), no gene assigned.
- arachidonate + H+ + NADPH + O2 → pmet_HMR_0942 in the cytosol. (arm), no gene assigned.
- arachidonate + FADH2 + O2 → pmet_HMR_0943 in the cytosol. (arm), no gene assigned.
- arachidonate + FADH2 + O2 → pmet_HMR_0944 in the endoplasmic reticulum. (arm), no gene assigned.
- 5,6-EET + H2O → pmet_HMR_0945 in the cytosol. (arm), no gene assigned.
- arachidonate + H+ + NADPH + O2 → pmet_HMR_0946 in the cytosol. (arm), no gene assigned.
- arachidonate + FADH2 + O2 → pmet_HMR_0947 in the cytosol. (arm), no gene assigned.
- arachidonate + FADH2 + O2 → pmet_HMR_0948 in the endoplasmic reticulum. (arm), no gene assigned.
- 8,9-EET + H2O → pmet_HMR_0949 in the cytosol. (arm), no gene assigned.
- arachidonate + H+ + NADPH + O2 → pmet_HMR_0950 in the cytosol. (arm), no gene assigned.
- arachidonate + FADH2 + O2 → pmet_HMR_0951 in the cytosol. (arm), no gene assigned.
- 11,12-EET + H2O → pmet_HMR_0953 in the cytosol. (arm), no gene assigned.
- arachidonate + H+ + NADPH + O2 → pmet_HMR_0954 in the cytosol. (arm), no gene assigned.
- arachidonate + FADH2 + O2 → pmet_HMR_0955 in the cytosol. (arm), no gene assigned.
- arachidonate + FADH2 + O2 → pmet_HMR_0956 in the endoplasmic reticulum. (arm), no gene assigned.
- 14,15-EET + H2O → pmet_HMR_0957 in the cytosol. (arm), no gene assigned.
- 5(S)-HPETE + 2 GSH → pmet_HMR_0960 in the cytosol. (arm), no gene assigned.
- 5(S)-HPETE + 2 GSH → pmet_HMR_0963 in the mitochondria. (arm), no gene assigned.
- 5(S)-HETE + H+ + NADPH + O2 → pmet_HMR_0969 in the cytosol. (arm), no gene assigned.
- 5(S)-HETE + NADP+ → pmet_HMR_0973 in the cytosol. (arm), no gene assigned.
- 5,12-DiHETE + NADP+ → pmet_HMR_0980 in the cytosol. (arm), no gene assigned.
- 5,12-DiHETE + H+ + NADPH + O2 → pmet_HMR_0981 in the cytosol. (arm), no gene assigned.
- arachidonate + O2 → pmet_HMR_0983 in the cytosol. (arm), no gene assigned.
- arachidonate + O2 → pmet_HMR_0985 in the nucleus. (arm), no gene assigned.
- arachidonate + O2 → pmet_HMR_0986 in the endoplasmic reticulum. (arm), no gene assigned.
- arachidonate + O2 → pmet_HMR_0987 in the peroxisome. (arm), no gene assigned.
- 15(S)-HETE + GSSG + H2O → pmet_HMR_0988 in the cytosol. (arm), no gene assigned.
- 15(S)-HPETE → pmet_HMR_0991 in the cytosol. (arm), no gene assigned.
- 11,12,15-THETA → pmet_HMR_0992 in the cytosol. (arm), no gene assigned.
- 11h-14,15-EETA → pmet_HMR_0993 in the cytosol. (arm), no gene assigned.
- 11,14,15-THETA → pmet_HMR_0994 in the cytosol. (arm), no gene assigned.
- arachidonate + H+ + NADPH + O2 → pmet_HMR_0995 in the cytosol. (arm), no gene assigned.
- arachidonate + H+ + NADPH + O2 → pmet_HMR_0996 in the peroxisome. (arm), no gene assigned.
- arachidonate + H+ + NADPH + O2 → pmet_HMR_0997 in the endoplasmic reticulum. (arm), no gene assigned.
- (5S,6S)-epoxy-(15R)-hydroxy-ETE + H2O → pmet_HMR_1002 in the cytosol. (arm), no gene assigned.
- (5S,6S)-epoxy-(15R)-hydroxy-ETE + H2O → pmet_HMR_1003 in the peroxisome. (arm), no gene assigned.
- (5S,6S)-epoxy-(15R)-hydroxy-ETE + H2O → pmet_HMR_1004 in the endoplasmic reticulum. (arm), no gene assigned.
- (5S,6S)-epoxy-(15R)-hydroxy-ETE + H2O → pmet_HMR_1006 in the cytosol. (arm), no gene assigned.
- (5S,6S)-epoxy-(15R)-hydroxy-ETE + H2O → pmet_HMR_1007 in the peroxisome. (arm), no gene assigned.
- (5S,6S)-epoxy-(15R)-hydroxy-ETE + H2O → pmet_HMR_1008 in the endoplasmic reticulum. (arm), no gene assigned.
- 5,6-epoxytetraene + H2O → pmet_HMR_1020 in the cytosol. (arm), no gene assigned.
- 5,6-epoxytetraene + H2O → pmet_HMR_1021 in the nucleus. (arm), no gene assigned.
- 5,6-epoxytetraene + H2O → pmet_HMR_1022 in the endoplasmic reticulum. (arm), no gene assigned.
- 5,6-epoxytetraene + H2O → pmet_HMR_1023 in the peroxisome. (arm), no gene assigned.
- 5,6-epoxytetraene + H2O → pmet_HMR_1025 in the cytosol. (arm), no gene assigned.
- 5,6-epoxytetraene + H2O → pmet_HMR_1026 in the nucleus. (arm), no gene assigned.
- 5,6-epoxytetraene + H2O → pmet_HMR_1027 in the endoplasmic reticulum. (arm), no gene assigned.
- 5,6-epoxytetraene + H2O → pmet_HMR_1028 in the peroxisome. (arm), no gene assigned.
- 12(S)-HPETE → pmet_HMR_1043 in the cytosol. (arm), no gene assigned.
- 12(S)-HPETE → pmet_HMR_1048 in the peroxisome. (arm), no gene assigned.
- 12(S)-HPETE → pmet_HMR_1049 in the endoplasmic reticulum. (arm), no gene assigned.
- GSH + hepoxilin A3 → pmet_HMR_1050 in the cytosol. (arm), no gene assigned.
- GSH + hepoxilin A3 → pmet_HMR_1053 in the endoplasmic reticulum. (arm), no gene assigned.
- GSH + hepoxilin A3 → pmet_HMR_1054 in the peroxisome. (arm), no gene assigned.
- H2O + hepoxilin A3 → pmet_HMR_1055 in the cytosol. (arm), no gene assigned.
- H2O + hepoxilin A3 → pmet_HMR_1057 in the endoplasmic reticulum. (arm), no gene assigned.
- H2O + hepoxilin A3 → pmet_HMR_1058 in the peroxisome. (arm), no gene assigned.
- H+ + hepoxilin A3 + NADPH + O2 → pmet_HMR_1059 in the cytosol. (arm), no gene assigned.
- H+ + hepoxilin A3 + NADPH + O2 → pmet_HMR_1061 in the endoplasmic reticulum. (arm), no gene assigned.
- 11,12-EET + ATP + CoA + H+ + 2 H2O + NAD+ + O2 → pmet_HMR_1065 in the cytosol. (arm), no gene assigned.
- 9,10-epoxy-(6Z,12Z)-octadecadienoic acid + ATP + CoA + 2 H2O + NAD+ + O2 → pmet_HMR_1066 in the cytosol. (arm), no gene assigned.
- 1.87688e-05 prot_P09110 [extracellular] + pmet_HMR_1066 [cytosol] → 7,8-epoxy-(4Z,10Z)-hexadecadienoic acid [cytosol] + acetyl-CoA [cytosol] + AMP [cytosol] + H+ [cytosol] + H2O2 [cytosol] + NADH [cytosol] + PPi [cytosol]. (No1), no gene assigned.
- 7,8-epoxy-(4Z,10Z)-hexadecadienoic acid + ATP + CoA + H+ + 2 H2O + NAD+ + O2 → pmet_HMR_1067 in the cytosol. (arm), no gene assigned.
- acetyl-CoA + putrescine → pmet_HMR_8603 in the cytosol. (arm), no gene assigned.
- acetyl-CoA + S-[2-carboxy-1-(1H-imidazol-4-yl)ethyl]-L-cysteine → pmet_HMR_5338 in the cytosol. (arm), no gene assigned.
- acetoacetyl-CoA + acetyl-CoA + H2O → pmet_HMR_1437 in the cytosol. (arm), no gene assigned.
- 1-organyl-2-lyso-sn-glycero-3-phosphocholine + acetyl-CoA → pmet_HMR_7613 in the cytosol. (arm), no gene assigned.
- acetyl-CoA + spermine → pmet_HMR_6929_REV in the cytosol. (reversible) (arm), no gene assigned.
- acetyl-CoA + spermidine → pmet_HMR_6938_REV in the cytosol. (reversible) (arm), no gene assigned.
- acetyl-CoA + carnosine → pmet_HMR_4426_REV in the cytosol. (reversible) (arm), no gene assigned.
- acetyl-CoA + leukotriene E4 → pmet_HMR_1088_REV in the cytosol. (reversible) (arm), no gene assigned.
- acetyl-CoA + L-carnitine → pmet_HMR_2591_REV in the cytosol. (reversible) (arm), no gene assigned.
- acetyl-CoA + histone-L-lysine → pmet_HMR_9495_REV in the cytosol. (reversible) (arm), no gene assigned.
- acetyl-CoA + aniline → pmet_HMR_9527_REV in the cytosol. (reversible) (arm), no gene assigned.
- 1.52877e-07 prot_Q99714 [extracellular] + pmet_HMR_1066 [cytosol] → 7,8-epoxy-(4Z,10Z)-hexadecadienoic acid [cytosol] + acetyl-CoA [cytosol] + AMP [cytosol] + H+ [cytosol] + H2O2 [cytosol] + NADH [cytosol] + PPi [cytosol]. (No2), no gene assigned.
- 2.38368e-06 prot_P40939 [extracellular] + pmet_HMR_1066 [cytosol] → 7,8-epoxy-(4Z,10Z)-hexadecadienoic acid [cytosol] + acetyl-CoA [cytosol] + AMP [cytosol] + H+ [cytosol] + H2O2 [cytosol] + NADH [cytosol] + PPi [cytosol]. (No3), no gene assigned.
- 12.8601 prot_O15254 [extracellular] + pmet_HMR_1066 [cytosol] → 7,8-epoxy-(4Z,10Z)-hexadecadienoic acid [cytosol] + acetyl-CoA [cytosol] + AMP [cytosol] + H+ [cytosol] + H2O2 [cytosol] + NADH [cytosol] + PPi [cytosol]. (No4), no gene assigned.
- 8.41751e-07 prot_O00154 [extracellular] + pmet_HMR_1066 [cytosol] → 7,8-epoxy-(4Z,10Z)-hexadecadienoic acid [cytosol] + acetyl-CoA [cytosol] + AMP [cytosol] + H+ [cytosol] + H2O2 [cytosol] + NADH [cytosol] + PPi [cytosol]. (No5), no gene assigned.
- 1.59642e-07 prot_O14734 [extracellular] + pmet_HMR_1066 [cytosol] → 7,8-epoxy-(4Z,10Z)-hexadecadienoic acid [cytosol] + acetyl-CoA [cytosol] + AMP [cytosol] + H+ [cytosol] + H2O2 [cytosol] + NADH [cytosol] + PPi [cytosol]. (No6), no gene assigned.
- 8.41751e-07 prot_P49753 [extracellular] + pmet_HMR_1066 [cytosol] → 7,8-epoxy-(4Z,10Z)-hexadecadienoic acid [cytosol] + acetyl-CoA [cytosol] + AMP [cytosol] + H+ [cytosol] + H2O2 [cytosol] + NADH [cytosol] + PPi [cytosol]. (No7), no gene assigned.
- 1.46199e-05 prot_P30084 [extracellular] + pmet_HMR_1066 [cytosol] → 7,8-epoxy-(4Z,10Z)-hexadecadienoic acid [cytosol] + acetyl-CoA [cytosol] + AMP [cytosol] + H+ [cytosol] + H2O2 [cytosol] + NADH [cytosol] + PPi [cytosol]. (No8), no gene assigned.
- 4.62963e-05 prot_Q6PCB7 [extracellular] + pmet_HMR_1066 [cytosol] → 7,8-epoxy-(4Z,10Z)-hexadecadienoic acid [cytosol] + acetyl-CoA [cytosol] + AMP [cytosol] + H+ [cytosol] + H2O2 [cytosol] + NADH [cytosol] + PPi [cytosol]. (No9), no gene assigned.
- 1.41723e-06 prot_P51659 [extracellular] + pmet_HMR_1066 [cytosol] → 7,8-epoxy-(4Z,10Z)-hexadecadienoic acid [cytosol] + acetyl-CoA [cytosol] + AMP [cytosol] + H+ [cytosol] + H2O2 [cytosol] + NADH [cytosol] + PPi [cytosol]. (No10), no gene assigned.
- 8.41751e-07 prot_Q14032 [extracellular] + pmet_HMR_1066 [cytosol] → 7,8-epoxy-(4Z,10Z)-hexadecadienoic acid [cytosol] + acetyl-CoA [cytosol] + AMP [cytosol] + H+ [cytosol] + H2O2 [cytosol] + NADH [cytosol] + PPi [cytosol]. (No11), no gene assigned.
- 1.87688e-05 prot_P55084 [extracellular] + pmet_HMR_1066 [cytosol] → 7,8-epoxy-(4Z,10Z)-hexadecadienoic acid [cytosol] + acetyl-CoA [cytosol] + AMP [cytosol] + H+ [cytosol] + H2O2 [cytosol] + NADH [cytosol] + PPi [cytosol]. (No12), no gene assigned.
- 1.52877e-07 prot_Q16836 [extracellular] + pmet_HMR_1066 [cytosol] → 7,8-epoxy-(4Z,10Z)-hexadecadienoic acid [cytosol] + acetyl-CoA [cytosol] + AMP [cytosol] + H+ [cytosol] + H2O2 [cytosol] + NADH [cytosol] + PPi [cytosol]. (No13), no gene assigned.
- 0.00957854 prot_O14975 [extracellular] + pmet_HMR_1066 [cytosol] → 7,8-epoxy-(4Z,10Z)-hexadecadienoic acid [cytosol] + acetyl-CoA [cytosol] + AMP [cytosol] + H+ [cytosol] + H2O2 [cytosol] + NADH [cytosol] + PPi [cytosol]. (No14), no gene assigned.
- 4.62963e-05 prot_Q5K4L6 [extracellular] + pmet_HMR_1066 [cytosol] → 7,8-epoxy-(4Z,10Z)-hexadecadienoic acid [cytosol] + acetyl-CoA [cytosol] + AMP [cytosol] + H+ [cytosol] + H2O2 [cytosol] + NADH [cytosol] + PPi [cytosol]. (No15), no gene assigned.
- 4.62963e-05 prot_Q4L235 [extracellular] + pmet_HMR_1066 [cytosol] → 7,8-epoxy-(4Z,10Z)-hexadecadienoic acid [cytosol] + acetyl-CoA [cytosol] + AMP [cytosol] + H+ [cytosol] + H2O2 [cytosol] + NADH [cytosol] + PPi [cytosol]. (No16), no gene assigned.